Lactobacillus crispatus strain UMNLC7 (Tjmoutinho/Lactobacillus): genome-scale metabolic model of Lactobacillus crispatus
File 47770.74.xml in the GitHub repository Tjmoutinho/Lactobacillus.

The model has 908 reactions, 978 metabolites and 421 genes. Metabolites by compartment: cytosol 889, extracellular 89.
The model file names no subsystems; reactions are grouped by the subsystem or pathway that their identifiers have in BiGG, VMH, KEGG or MetaCyc, so a group may be only a fragment of its pathway.

Subsystems (reactions, genes):
- Reactions with no subsystem: 253, 181
- Transport: 94, 65
- Exchange and demand reactions: 90, 0
- Purine metabolism: 37, 26
- Pyrimidine metabolism: 36, 34
- Porphyrin and chlorophyll metabolism: 24, 1
- Glycolysis / Gluconeogenesis: 17, 22
- Pentose phosphate pathway: 17, 15
- Glycine, serine and threonine metabolism: 16, 14
- Galactose metabolism: 13, 11
- Arginine and proline metabolism: 12, 10
- Amino sugar and nucleotide sugar metabolism: 12, 9
- Starch and sucrose metabolism: 11, 10
- Pantothenate and CoA biosynthesis: 9, 4
- Alanine, aspartate and glutamate metabolism: 9, 8
- Terpenoid backbone biosynthesis: 9, 9
- Pyruvate metabolism: 9, 9
- Riboflavin metabolism: 8, 5
- Glycerophospholipid metabolism: 8, 8
- One carbon pool by folate: 8, 5
- Peptidoglycan biosynthesis: 7, 5
- Lysine biosynthesis: 7, 4
- Pentose and glucuronate interconversions: 7, 8
- Naphthalene degradation: 7, 2
- Ubiquinone and other terpenoid-quinone biosynthesis: 7, 1
- Nicotinate and nicotinamide metabolism: 7, 6
- Propanoate metabolism: 6, 9
- Primary bile acid biosynthesis: 6, 2
- Vitamin B6 metabolism: 6, 4
- Fatty acid elongation: 6, 1
- Fructose and mannose metabolism: 6, 6
- Anthocyanin biosynthesis: 6, 1
- Thiamine metabolism: 6, 6
- Tryptophan metabolism: 5, 2
- Cysteine and methionine metabolism: 5, 6
- Sphingolipid metabolism: 4, 5
- Atrazine degradation: 4, 3
- Retinol metabolism: 4, 2
- Histidine metabolism: 4, 4
- Glyoxylate and dicarboxylate metabolism: 4, 3
- Tyrosine metabolism: 4, 3
- Taurine and hypotaurine metabolism: 3, 5
- Geraniol degradation: 3, 1
- Chloroalkane and chloroalkene degradation: 3, 2
- Drug metabolism - cytochrome P450: 3, 1
- Glutathione metabolism: 3, 3
- Valine, leucine and isoleucine degradation: 3, 1
- D-Glutamine and D-glutamate metabolism: 3, 3
- Limonene and pinene degradation: 2, 1
- Methane metabolism: 2, 4
- Phenylalanine metabolism: 2, 2
- Fatty Acid Degradation: 2, 2
- Steroid biosynthesis: 2, 1
- Carbon fixation in photosynthetic organisms: 2, 2
- Ether lipid metabolism: 2, 1
- Polycyclic aromatic hydrocarbon degradation: 2, 1
- Streptomycin biosynthesis: 2, 3
- D-Alanine metabolism: 2, 2
- Carotenoid biosynthesis: 2, 2
- Glycerolipid metabolism: 2, 2
- Glycosphingolipid biosynthesis - ganglio series: 2, 3
- Benzoate degradation: 2, 1
- Folate biosynthesis: 2, 1
- Fatty acid biosynthesis: 2, 0
- superpathway of chorismate metabolism: 2, 0
- S-adenosyl-L-methionine cycle I: 1, 1
- (aminomethyl)phosphonate degradation: 1, 1
- beta-Alanine metabolism: 1, 1
- Phosphonate and phosphinate metabolism: 1, 1
- pyruvate fermentation to opines: 1, 1
- L-proline biosynthesis II (from arginine): 1, 1
- poly(ribitol phosphate) wall teichoic acid biosynthesis I (B. subtilis): 1, 1
- fructan biosynthesis: 1, 1
- glycerol degradation I: 1, 2
- citrate lyase activation: 1, 1
- Clavulanic acid biosynthesis: 1, 1
- Synthesis and degradation of ketone bodies: 1, 1
- succinoglycan biosynthesis: 1, 1
- Lysine degradation: 1, 0
- Flavone and flavonol biosynthesis: 1, 1
- Butanoate metabolism: 1, 1
- rubber biosynthesis: 1, 1
- Nitrogen metabolism: 1, 1
- sophoraflavanone G biosynthesis: 1, 1
- glycerol degradation V: 1, 4
- heterolactic fermentation: 1, 1
- ATP biosynthesis: 1, 5
- Citrate cycle (TCA cycle): 1, 1
- Lipopolysaccharide biosynthesis: 1, 1
- superpathway of methylglyoxal degradation: 1, 1
- aerobic respiration I (cytochrome c): 1, 1
- dibenzothiophene desulfurization: 1, 1
- lactose degradation II: 1, 2
- Cyanoamino acid metabolism: 1, 1
- ophiobolin F biosynthesis: 1, 1
- Metabolism of xenobiotics by cytochrome P450: 1, 1
- Ascorbate and aldarate metabolism: 1, 1
- L-methionine salvage from L-homocysteine: 1, 1
- vicianin bioactivation: 1, 1
- L-lysine biosynthesis V: 1, 1
- Drug metabolism - other enzymes: 1, 1
- C5-Branched dibasic acid metabolism: 1, 1
- sedoheptulose bisphosphate bypass: 1, 3
- pentose phosphate pathway (oxidative branch) I: 1, 1
- superpathway of pentose and pentitol degradation: 1, 2
- L-isoleucine degradation I: 1, 0
- enterobacterial common antigen biosynthesis: 1, 0
- L-leucine degradation I: 1, 0

Biomass reaction GramPositiveBiomass auto biomass: 41.2914 ATP + 0.00793966 NAD + 0.00793966 NADP + 0.00793966 CoA + 0.00793966 FAD + 0.00793966 Pyridoxal phosphate + 0.00793966 S-Adenosyl-L-methionine + 0.261005 L-Glutamate + 0.00793966 Heme + 0.00793966 Mn2+ + 0.409331 Glycine + 0.00793966 Zn2+ + 0.267561 L-Alanine + 0.0424026 GTP + 0.323695 L-Lysine + 0.148326 L-Aspartate + 0.00793966 GSH + 0.00793966 Sulfate + 0.193398 L-Arginine + 0.0261242 CTP + 0.261005 L-Glutamine + 0.216753 L-Serine + 0.00793966 TPP + 0.00793966 Cu2+ + 0.113498 L-Methionine + 0.0282247 UTP + 0.00793966 Ca2+ + 0.0544956 L-Tryptophan + 0.176189 L-Phenylalanine + 41.257 H+ + 0.11104 L-Tyrosine + 0.056954 L-Cysteine + 0.00793966 Tetrahydrofolate + 0.00793966 Cl- + 0.34746 L-Leucine + 0.016946 dATP + 0.00793966 Putrescine + 0.0819482 L-Histidine + 0.161028 L-Proline + 0.148326 L-Asparagine + 0.00793966 Co2+ + 0.307716 L-Valine + 0.186842 L-Threonine + 0.00793966 Calomide + 0.00793966 10-Formyltetrahydrofolate + 0.00793966 K+ + 0.00793966 Riboflavin + 0.00993106 dGTP + 0.00793966 Mg + 0.00793966 Spermidine + 0.270429 L-Isoleucine + 0.00793966 5-Methyltetrahydrofolate + 0.00993106 dCTP + 0.016946 TTP + 0.00793966 Siroheme + 0.00180606 Bactoprenyl diphosphate + 0.00793966 Fe2+ + 0.00793966 fe3 + 0.00180606 tcam + 0.00793966 ACP + 0.00793966 2-Demethylmenaquinone 8 + 0.00793966 Menaquinone 8 + 0.00858713 phosphatidylethanolamine dioctadecanoyl + 0.00858713 Phosphatidylglycerol dioctadecanoyl + 0.00793966 Ubiquinone-8 + 0.00180606 Peptidoglycan polymer (n subunits) + 0.00180606 glycerol teichoic acid (n=45), linked, unsubstituted + 0.00180606 glycerol teichoic acid (n=45), linked, D-ala substituted + 0.00180606 glycerol teichoic acid (n=45), linked, glucose substituted + 0.00858713 Diisoheptadecanoylphosphatidylethanolamine + 0.00858713 Dianteisoheptadecanoylphosphatidylethanolamine + 0.00858713 Diisoheptadecanoylphosphatidylglycerol + 0.00858713 Dianteisoheptadecanoylphosphatidylglycerol + 0.00180606 Stearoyllipoteichoic acid (n=24), linked, unsubstituted + 0.00180606 Isoheptadecanoyllipoteichoic acid (n=24), linked, unsubstituted + 0.00180606 Anteisoheptadecanoyllipoteichoic acid (n=24), linked, unsubstituted + 0.00180606 Stearoyllipoteichoic acid (n=24), linked, glucose substituted + 0.00180606 Isoheptadecanoyllipoteichoic acid (n=24), linked, glucose substituted + 0.00180606 Anteisoheptadecanoyllipoteichoic acid (n=24), linked, glucose substituted + 0.00180606 Stearoyllipoteichoic acid (n=24), linked, N-acetyl-D-glucosamine + 0.00180606 Isoheptadecanoyllipoteichoic acid (n=24), linked, N-acetyl-D-glucosamine + 0.00180606 Anteisoheptadecanoyllipoteichoic acid (n=24), linked, N-acetyl-D-glucosamine + 0.00180606 Stearoyllipoteichoic acid (n=24), linked, D-alanine substituted + 0.00180606 Isoheptadecanoyllipoteichoic acid (n=24), linked, D-alanine substituted + 0.00180606 Anteisoheptadecanoyllipoteichoic acid (n=24), linked, D-alanine substituted + 0.00858713 Stearoylcardiolipin (B. subtilis) + 0.00858713 Isoheptadecanoylcardiolipin (B. subtilis) + 0.00858713 Anteisoheptadecanoylcardiolipin (B. subtilis) + Protein biosynthesis + DNA replication + RNA transcription => 45.354 H2O + 41.257 ADP + 41.2491 Phosphate + 0.1849 PPi + 0.00793966 Dimethylbenzimidazole + 0.00793966 Cobinamide + Biomass + 0.00793966 apo-ACP + 0.00722423 Peptidoglycan polymer (n-1 subunits)